# Citrate cycle (TCA cycle) - Erwinia amylovora CFBP1430
KEGG pathway eam00020
Organism: Erwinia amylovora CFBP1430 (Prokaryotes > Bacteria > Enterobacteria > Erwinia)
Derived from the reference map by orthology, which does not show that the pathway is active here.
Class: Metabolism > Carbohydrate metabolism

The citrate cycle (TCA cycle, Krebs cycle) is an important aerobic pathway for the final steps of the oxidation of carbohydrates and fatty acids. The cycle starts with acetyl-CoA, the activated form of acetate, derived from glycolysis and pyruvate oxidation for carbohydrates and from beta oxidation of fatty acids. The two-carbon acetyl group in acetyl-CoA is transferred to the four-carbon compound of oxaloacetate to form the six-carbon compound of citrate. In a series of reactions two carbons in citrate are oxidized to CO2 and the reaction pathway supplies NADH for use in the oxidative phosphorylation and other metabolic processes. The pathway also supplies important precursor metabolites including 2-oxoglutarate. At the end of the cycle the remaining four-carbon part is transformed back to oxaloacetate. According to the genome sequence data, many organisms seem to lack genes for the full cycle, but contain genes for specific segments.

Citrate cycle (TCA cycle, Krebs cycle) (module M00009, complete in this genome):
1) Acetyl-CoA + Oxaloacetate <=> Citrate. Citrate + CoA <=> Acetyl-CoA + H2O + Oxaloacetate (R00351, EC 2.3.3.1). Catalysed by citrate synthase: gltA (EAMY_1163).
2) Citrate <=> Isocitrate. Citrate <=> cis-Aconitate + H2O (R01325, EC 4.2.1.3). Catalysed by aconitate hydratase: acnA (EAMY_1905); aconitate hydratase 2 / 2-methylisocitrate dehydratase: acnB (EAMY_2809). Then: Isocitrate <=> cis-Aconitate + H2O (R01900, EC 4.2.1.3). Catalysed by aconitate hydratase: acnA; aconitate hydratase 2 / 2-methylisocitrate dehydratase: acnB. Alternatively: Citrate <=> Isocitrate (R01324, EC 4.2.1.3). Catalysed by aconitate hydratase: acnA; aconitate hydratase 2 / 2-methylisocitrate dehydratase: acnB.
3) Isocitrate => 2-Oxoglutarate. Isocitrate + NADP+ <=> Oxalosuccinate + NADPH + H+ (R01899, EC 1.1.1.42). Catalysed by isocitrate dehydrogenase: icdA (EAMY_1537). Then: Oxalosuccinate <=> 2-Oxoglutarate + CO2 (R00268, EC 1.1.1.42). Catalysed by isocitrate dehydrogenase: icdA. Alternatively: Isocitrate + NADP+ <=> 2-Oxoglutarate + CO2 + NADPH + H+ (R00267, EC 1.1.1.42). Catalysed by isocitrate dehydrogenase: icdA.
4) 2-Oxoglutarate + Enzyme N6-(lipoyl)lysine => [Dihydrolipoyllysine-residue succinyltransferase] S-succinyldihydrolipoyllysine. 2-Oxoglutarate + Thiamin diphosphate <=> 3-Carboxy-1-hydroxypropyl-ThPP + CO2 (R00621, EC 1.2.4.2). Catalysed by 2-oxoglutarate dehydrogenase E1 component: sucA (EAMY_1168). Then: 3-Carboxy-1-hydroxypropyl-ThPP + Enzyme N6-(lipoyl)lysine <=> [Dihydrolipoyllysine-residue succinyltransferase] S-succinyldihydrolipoyllysine + Thiamin diphosphate (R03316, EC 1.2.4.2). Catalysed by 2-oxoglutarate dehydrogenase E1 component: sucA. Alternatively: 2-Oxoglutarate + Enzyme N6-(lipoyl)lysine <=> [Dihydrolipoyllysine-residue succinyltransferase] S-succinyldihydrolipoyllysine + CO2 (R01700, EC 1.2.4.2). Catalysed by 2-oxoglutarate dehydrogenase E1 component: sucA.
5) [Dihydrolipoyllysine-residue succinyltransferase] S-succinyldihydrolipoyllysine <=> Succinyl-CoA + Enzyme N6-(dihydrolipoyl)lysine. Succinyl-CoA + Enzyme N6-(dihydrolipoyl)lysine <=> CoA + [Dihydrolipoyllysine-residue succinyltransferase] S-succinyldihydrolipoyllysine (R02570, EC 2.3.1.61). Catalysed by 2-oxoglutarate dehydrogenase E2 component (dihydrolipoamide succinyltransferase): sucB (EAMY_1169).
6) Enzyme N6-(dihydrolipoyl)lysine <=> Enzyme N6-(lipoyl)lysine. Enzyme N6-(dihydrolipoyl)lysine + NAD+ <=> Enzyme N6-(lipoyl)lysine + NADH + H+ (R07618, EC 1.8.1.4). Catalysed by dihydrolipoyl dehydrogenase: lpdA (EAMY_2835).
7) Succinyl-CoA <=> Succinate. ATP + Succinate + CoA <=> ADP + Orthophosphate + Succinyl-CoA (R00405, EC 6.2.1.5). Catalysed by succinyl-CoA synthetase alpha subunit: sucD (EAMY_1171); succinyl-CoA synthetase beta subunit: sucC (EAMY_1170).
8) Succinate <=> Fumarate. Quinone + Succinate <=> Hydroquinone + Fumarate (R02164, EC 1.3.5.1). Catalysed by succinate dehydrogenase flavoprotein subunit: sdhA (EAMY_1166); succinate dehydrogenase iron-sulfur subunit: sdhB (EAMY_1167); succinate dehydrogenase cytochrome b subunit: sdhC (EAMY_1164); succinate dehydrogenase membrane anchor subunit: sdhD (EAMY_1165).
9) Fumarate <=> (S)-Malate. (S)-Malate <=> Fumarate + H2O (R01082, EC 4.2.1.2). Catalysed by fumarate hydratase, class I: fumB (EAMY_1558); fumarate hydratase, class II: fumC (EAMY_1735).
10) (S)-Malate => Oxaloacetate. (S)-Malate + NAD+ <=> Oxaloacetate + NADH + H+ (R00342, EC 1.1.1.37). Catalysed by malate dehydrogenase: mdh (EAMY_0298). Alternatively: (S)-Malate + Quinone <=> Oxaloacetate + Hydroquinone (R00361, EC 1.1.5.4). Catalysed by malate dehydrogenase (quinone): mqo (EAMY_0115), mqo2 (EAMY_1781).

Pyruvate oxidation, pyruvate => acetyl-CoA (module M00307, complete in this genome):
1) Pyruvate + Thiamin diphosphate => 2-(alpha-Hydroxyethyl)thiamine diphosphate. Pyruvate + Thiamin diphosphate <=> 2-(alpha-Hydroxyethyl)thiamine diphosphate + CO2 (R00014, EC 1.2.4.1). Catalysed by pyruvate dehydrogenase E1 component: aceE (EAMY_2837).
2) 2-(alpha-Hydroxyethyl)thiamine diphosphate + Enzyme N6-(lipoyl)lysine <=> [Dihydrolipoyllysine-residue acetyltransferase] S-acetyldihydrolipoyllysine + Thiamin diphosphate (R03270, EC 1.2.4.1). Catalysed by pyruvate dehydrogenase E1 component: aceE.
3) [Dihydrolipoyllysine-residue acetyltransferase] S-acetyldihydrolipoyllysine <=> Acetyl-CoA + Enzyme N6-(dihydrolipoyl)lysine. Acetyl-CoA + Enzyme N6-(dihydrolipoyl)lysine <=> CoA + [Dihydrolipoyllysine-residue acetyltransferase] S-acetyldihydrolipoyllysine (R02569, EC 2.3.1.12). Catalysed by pyruvate dehydrogenase E2 component (dihydrolipoyllysine-residue acetyltransferase): aceF (EAMY_2836).
* Alternative to steps 1-3: Pyruvate => Acetyl-CoA. Pyruvate + CoA + NAD+ <=> Acetyl-CoA + CO2 + NADH + H+ (R00209, EC 1.2.1.104). Catalysed by pyruvate dehydrogenase E1 component: aceE; dihydrolipoyl dehydrogenase: lpdA; pyruvate dehydrogenase E2 component (dihydrolipoyllysine-residue acetyltransferase): aceF.
4) Enzyme N6-(dihydrolipoyl)lysine <=> Enzyme N6-(lipoyl)lysine. Reaction R07618 (lpdA), as in step 6 of module M00009.

Further reactions:
* Oxaloacetate => Phosphoenolpyruvate. ATP + Oxaloacetate <=> ADP + Phosphoenolpyruvate + CO2 (R00341, EC 4.1.1.49). Catalysed by phosphoenolpyruvate carboxykinase (ATP): pckA (EAMY_3443).

Compounds on the reference map, across all species:
Pyruvate; Acetyl-CoA; 2-Oxoglutarate; Oxaloacetate; Succinate; Thiamin diphosphate; Phosphoenolpyruvate; Succinyl-CoA; Fumarate; (S)-Malate; Citrate; Isocitrate; cis-Aconitate; 2-(alpha-Hydroxyethyl)thiamine diphosphate; Oxalosuccinate; 3-Carboxy-1-hydroxypropyl-ThPP; Enzyme N6-(lipoyl)lysine; Enzyme N6-(dihydrolipoyl)lysine; [Dihydrolipoyllysine-residue succinyltransferase] S-succinyldihydrolipoyllysine; [Dihydrolipoyllysine-residue acetyltransferase] S-acetyldihydrolipoyllysine

Modules complete in this genome:
* Citrate cycle, first carbon oxidation, oxaloacetate => 2-oxoglutarate (M00010)
* Citrate cycle, second carbon oxidation, 2-oxoglutarate => oxaloacetate (M00011)
* Gluconeogenesis, oxaloacetate => fructose-6P (M00003)
* Citrate cycle (TCA cycle, Krebs cycle) (M00009)
* Pyruvate oxidation, pyruvate => acetyl-CoA (M00307)

Related pathways:
* Glycolysis / Gluconeogenesis; Ascorbate and aldarate metabolism; Fatty acid biosynthesis; Fatty acid degradation; Oxidative phosphorylation; Arginine biosynthesis; Alanine, aspartate and glutamate metabolism; Valine, leucine and isoleucine degradation; Tyrosine metabolism; D-Amino acid metabolism; Glyoxylate and dicarboxylate metabolism
